Organism: Mus musculus
Category: Metabolite Pathway / Metabolic

Summary
A triglyceride (TG, triacylglycerol, TAG, or triacylglyceride) is an ester derived from glycerol and three fatty acids. Triglycerides are the main constituents of body fat in humans and other animals, as well as vegetable fat. They are also present in the blood to enable the bidirectional transference of adipose fat and blood glucose from the liver, and are a major component of human skin oils. (Wikipedia) De novo biosynthesis of triglycerides is also known as the phosphatidic acid pathway, and it is mainly associated with the liver and adipose tissue. All membrane-localized enzymes are coloured dark green in the image. First, dihydroxyacetone phosphate (or glycerone phosphate) from glycolysis is used by the cytosolic enzyme glycerol-3-phosphate dehydrogenase [NAD(+)] to synthesize sn-glycerol 3-phosphate. Second, the mitochondrial outer membrane enzyme glycerol-3-phosphate acyltransferase esterifies an acyl-group to the sn-1 position of sn-glycerol 3-phosphate to form 1-acyl-sn-glycerol 3-phosphate (lysophosphatidic acid or LPA). The next three steps are localized to the endoplasmic reticulum membrane. The enzyme 1-acyl-sn-glycerol-3-phosphate acyltransferase converts LPA into phosphatidic acid (1,2-diacyl-sn-glycerol 3-phosphate) by esterifying an acyl-group to the sn-2 position of the glycerol backbone. Next, magnesium-dependent phosphatidate phosphatase catalyzes the conversion of phosphatidic acid into diacylglycerol. Last, the enzyme diacylglycerol O-acyltransferase synthesizes triacylglycerol from diacylglycerol and a fatty acyl-CoA.

Reactions among these elements
1. Dihydroxyacetone phosphate + NADH => Glycerol 3-phosphate + NAD; catalyst: Glycerol-3-phosphate dehydrogenase [NAD(+)], cytoplasmic (Gpd1)
2. Isodocosanoyl-CoA + Glycerol 3-phosphate => Coenzyme A + LysoPA(i-22:0/0:0); catalyst: Glycerol-3-phosphate acyltransferase (Gpam)
3. LysoPA(i-22:0/0:0) + Nonadecanoyl-CoA => Coenzyme A + PA(i-22:0/19:0); catalyst: 1-Acyl-sn-glycerol-3-phosphate acyltransferase
4. PA(i-22:0/19:0) + Water => DG(i-22:0/19:0/0:0) + Phosphate; catalyst: Phosphatidate phosphatase
5. DG(i-22:0/19:0/0:0) + Isopentadecanoyl-CoA => TG(i-22:0/19:0/i-15:0) + Coenzyme A; catalyst: Diacylglycerol O-acyltransferase

Proteins
Glycerol-3-phosphate dehydrogenase [NAD(+)], cytoplasmic (Gpd1, P13707)

Metabolites
Coenzyme A; DG(i-22:0/19:0/0:0); Dihydroxyacetone phosphate; Glycerol 3-phosphate; Hydrogen Ion; Isodocosanoyl-CoA; Isopentadecanoyl-CoA; LysoPA(i-22:0/0:0); NAD; NADH; Nonadecanoyl-CoA; PA(i-22:0/19:0); Phosphate; TG(i-22:0/19:0/i-15:0); Water

References
PMID 3027100, PMID 3755721, PMID 3015943, PMID 1721057, PMID 16682971, PMID 16141072, PMID 9299423, PMID 14656967, PMID 15367102, PMID 11792863, PMID 11138012, PMID 9789033

Pathway: De Novo Triacylglycerol Biosynthesis TG(i-22:0/19:0/i-15:0) (SMP0148895)